Fructose and mannose metabolism in Staphylococcus epidermidis VCU126
Subsystem of AGORA2 Staphylococcus epidermidis VCU126, a genome-scale metabolic model of Staphylococcus epidermidis VCU126, version 2.01. It holds 14 reactions and 25 genes.

1. ATP:erythritol 4-phosphotransferase (ETLPT)
   ATP + Erythritol ⇌ ADP + D-Erythritol 4-phosphate  (cytosol)
   Genes: WP_002439580.1 or SEVCU126_RS06070

2. D-Fructose 1-Phosphate D-Glyceraldehyde-3-Phosphate-Lyase (FBA2), EC 4.1.2.13
   D-Fructose 1-phosphate ⇌ Dihydroxyacetone phosphate + D-Glyceraldehyde  (cytosol)
   Genes: SEVCU126_RS01520

3. Triokinase (TRIOK), EC 2.7.1.28
   ATP + D-Glyceraldehyde → ADP + Glyceraldehyde 3-phosphate + H+  (cytosol)
   Genes: SEVCU126_RS04440 or SEVCU126_RS10920 or WP_002470186.1 or WP_002456129.1

4. Fucokinase (FK), EC 2.7.1.52
   ATP + L-fucose → ADP + L-Fucose 1-phosphate + H+  (cytosol)
   Genes: pfkB [WP_002438878.1] or SEVCU126_RS02860

5. Hexokinase (D-Mannose:ATP) (HEX4), EC 2.7.1.1, 2.7.1.7
   ATP + D-Mannose → ADP + H+ + D-Mannose 6-phosphate  (cytosol)

6. Mannose-6-Phosphate Isomerase (MAN6PI), EC 5.3.1.8
   D-Mannose 6-phosphate ⇌ D-Fructose 6-phosphate  (cytosol)
   Genes: (WP_002489598.1 or SEVCU126_RS07135) or (manA [WP_001831892.1] or SEVCU126_RS01615)

7. ADP:D-fructose-6-phosphate 1-phosphotransferase (ADP1P)
   ADP + D-Fructose 6-phosphate ⇌ AMP + D-Fructose 1,6-bisphosphate + H+  (cytosol)
   Genes: WP_001832325.1 or SEVCU126_RS01925

8. ITP:D-fructose-6-phosphate 1-phosphotransferase (ITPF6PT)
   D-Fructose 6-phosphate + ITP(3-) ⇌ D-Fructose 1,6-bisphosphate + H+ + IDP(3-)  (cytosol)
   Genes: WP_002456016.1 or SEVCU126_RS07810 or SEVCU126_RS07815

9. UTP:D-Fructose-6-Phosphate 1-Phosphotransferase (r0191)
   D-Fructose 6-phosphate + UTP → D-Fructose 1,6-bisphosphate + H+ + UDP  (cytosol)
   Genes: SEVCU126_RS07815 or SEVCU126_RS07810 or WP_002456016.1

10. Phosphomannomutase (PMANM), EC 5.4.2.8
   D-Mannose 1-phosphate ⇌ D-Mannose 6-phosphate  (cytosol)
   Genes: SEVCU126_RS02115

11. salicylaldehyde:NAD+ oxidoreductase (SCALDOR)
   H2O + NAD+ + Salicylaldehyde ⇌ 2 H+ + NADH + Salicylic acid, o-Hydroxybenzoic acid  (cytosol)
   Genes: WP_002486100.1 or SEVCU126_RS10180

12. xylose isomerase (XYLI2), EC 5.3.1.5
   D-glucose ⇌ D-Fructose  (cytosol)
   Genes: SEVCU126_RS00545 or EQW00_RS09345 [WP_001831993.1]

13. Hexokinase (D-Fructose:ATP) (HEX7), EC 2.7.1.1, 2.7.1.4
   ATP + D-Fructose → ADP + D-Fructose 6-phosphate + H+  (cytosol)
   Genes: WP_001830023.1 or SEVCU126_RS05225

14. UTP:D-Tagatose 6-phosphate 1-phosphotransferase (r0612)
   D-Tagatose 6-phosphate + UTP ⇌ H+ + D-Tagatose 1,6-biphosphate + UDP  (cytosol)
   Genes: WP_002456016.1 or SEVCU126_RS07810 or SEVCU126_RS07815

Genes: WP_001832325.1, SEVCU126_RS01925, WP_002439580.1, SEVCU126_RS06070, SEVCU126_RS01520, pfkB, SEVCU126_RS02860, WP_001830023.1, SEVCU126_RS05225, WP_002456016.1, SEVCU126_RS07810, SEVCU126_RS07815, WP_002489598.1, SEVCU126_RS07135, manA, SEVCU126_RS01615, SEVCU126_RS02115, WP_002486100.1, SEVCU126_RS10180, SEVCU126_RS04440, SEVCU126_RS10920, WP_002470186.1, WP_002456129.1, SEVCU126_RS00545, EQW00_RS09345